Pathway: Arginine and proline metabolism - Corynebacterium ulcerans 0102
KEGG pathway cue00330
Organism: Corynebacterium ulcerans 0102 (Prokaryotes > Bacteria > Actinomycetota > Corynebacterium)
Genes are placed on KEGG's reference pathway by orthology. The organism may not use every step.
Class: Metabolism > Amino acid metabolism

[Proline biosynthesis, glutamate => proline (module M00015, complete in this genome)]
(1) L-Glutamate => L-Glutamyl 5-phosphate. ATP + L-Glutamate <=> ADP + L-Glutamyl 5-phosphate (R00239, EC 2.7.2.11). Catalysed by glutamate 5-kinase: proB (CULC0102_1799).
(2) L-Glutamyl 5-phosphate => L-Glutamate 5-semialdehyde. L-Glutamate 5-semialdehyde + Orthophosphate + NADP+ <=> L-Glutamyl 5-phosphate + NADPH + H+ (R03313, EC 1.2.1.41). Catalysed by glutamate-5-semialdehyde dehydrogenase: proA (CULC0102_1795).
(3) L-Glutamate 5-semialdehyde <=> (S)-1-Pyrroline-5-carboxylate. L-Glutamate 5-semialdehyde <=> (S)-1-Pyrroline-5-carboxylate + H2O (R03314). Non-enzymatic.
(4) (S)-1-Pyrroline-5-carboxylate <=> L-Proline. L-Proline + NADP+ <=> (S)-1-Pyrroline-5-carboxylate + NADPH + H+ (R01251, EC 1.5.1.2). Catalysed by pyrroline-5-carboxylate reductase: proC (CULC0102_0357).

[Further reactions]
  (S)-1-Pyrroline-5-carboxylate <=> L-Proline. L-Proline + NAD+ <=> (S)-1-Pyrroline-5-carboxylate + NADH + H+ (R01248, EC 1.5.1.2). Catalysed by pyrroline-5-carboxylate reductase: proC.
  Putrescine => 4-Aminobutyraldehyde. Putrescine + Oxygen + H2O <=> 4-Aminobutyraldehyde + Ammonia + Hydrogen peroxide (R01151, EC 1.4.3.10). Catalysed by putrescine oxidase: puo (CULC0102_2312).
  L-1-Pyrroline-3-hydroxy-5-carboxylate => Hydroxyproline. Hydroxyproline + NAD+ <=> L-1-Pyrroline-3-hydroxy-5-carboxylate + NADH + H+ (R03291, EC 1.5.1.2). Catalysed by pyrroline-5-carboxylate reductase: proC.
  L-1-Pyrroline-3-hydroxy-5-carboxylate => Hydroxyproline. Hydroxyproline + NADP+ <=> L-1-Pyrroline-3-hydroxy-5-carboxylate + NADPH + H+ (R03293, EC 1.5.1.2). Catalysed by pyrroline-5-carboxylate reductase: proC.
  Peptide => L-Proline. Peptide + H2O <=> L-Proline + Peptide (R00135, EC 3.4.11.5). Catalysed by proline iminopeptidase: pipA (CULC0102_0851).

[Modules complete in this genome]
  Proline biosynthesis, glutamate => proline (M00015)
